One subsystem of Lactobacillus reuteri strain I49 (Tjmoutinho/Lactobacillus), a genome-scale metabolic model of Limosilactobacillus reuteri: 15 reactions and 11 genes.
The model file names no subsystems; reactions are grouped by the subsystem or pathway that their identifiers have in BiGG, VMH, KEGG or MetaCyc, so a group may be only a fragment of its pathway.

reaction | equation | compartment | EC | gene rule | PMID
UDPglucose 4-epimerase | UDP-glucose <=> UDP-galactose | cytosol | 5.1.3.2 | 1598_._258_._peg_._35 | -
UDP-D-galactopyranose furanomutase | UDP-galactose <=> UDP-D-galacto-1,4-furanose | cytosol | 5.4.99.9 | 1598_._258_._peg_._1024 or 1598_._258_._peg_._734 | -
UTP:alpha-D-galactose-1-phosphate uridylyltransferase | UTP + D-Galactose 1-phosphate <=> PPi + UDP-galactose | cytosol | 2.7.7.10 | 1598_._258_._peg_._1406 | -
D-Galactose 6-phosphate ketol-isomerase | 6-Phospho-D-galactose <=> D-Tagatose 6-phosphate | cytosol | 5.3.1.26 | 1598_._258_._peg_._198 | -
UTP:D-Tagatose 6-phosphate 1-phosphotransferase | UTP + D-Tagatose 6-phosphate <=> UDP + H+ + D-Tagatose 1,6-biphosphate | cytosol | 2.7.1.11 | 1598_._258_._peg_._1138 or 1598_._258_._peg_._942 | -
CTP:D-Tagatose 6-phosphate 1-phosphotransferase | CTP + D-Tagatose 6-phosphate <=> H+ + CDP + D-Tagatose 1,6-biphosphate | cytosol | 2.7.1.11 | 1598_._258_._peg_._1138 or 1598_._258_._peg_._942 | -
ATP:D-tagatose-6-phosphate 1-phosphotransferase | ATP + D-Tagatose 6-phosphate <=> ADP + H+ + D-Tagatose 1,6-biphosphate | cytosol | 2.7.1.11, 2.7.1.144, 2.7.1.56 | (1598_._258_._peg_._1138 or 1598_._258_._peg_._942) or 1598_._258_._peg_._1407 | -
ITP:D-Tagatose 6-phosphate 1-phosphotransferase | ITP + D-Tagatose 6-phosphate <=> H+ + IDP + D-Tagatose 1,6-biphosphate | cytosol | 2.7.1.11 | 1598_._258_._peg_._1138 or 1598_._258_._peg_._942 | -
a-galactosidase (stachyose) | H2O + Stachyose => Galactose + Melitose | cytosol | 3.2.1.22 | 1598_._258_._peg_._553 | -
melibiose galactohydrolase | H2O + Melibiose <=> D-Glucose + Galactose | cytosol | 3.2.1.22 | 1598_._258_._peg_._553 | -
ATP:D-galactose 1-phosphotransferase | ATP + Galactose <=> ADP + H+ + D-Galactose 1-phosphate | cytosol | 2.7.1.6 | 1598_._258_._peg_._1407 | -
Raffinose galactohydrolase | H2O + Melitose => Sucrose + Galactose | cytosol | 3.2.1.22 | 1598_._258_._peg_._553 | -
sucrose glucohydrolase | H2O + Sucrose => D-Glucose + D-Fructose | cytosol | 3.2.1.10, 3.2.1.20, 3.2.1.48 | 1598_._258_._peg_._1708 | -
2-dehydro-3-deoxy-D-galactonate-6-phosphate D-glyceraldehyde-3-phosphate-lyase (pyruvate-forming) | 2-Dehydro-3-deoxy-D-galactonate 6-phosphate <=> Pyruvate + Glyceraldehyde3-phosphate | cytosol | 4.1.2.21, 4.1.2.55 | 1598_._258_._peg_._934 | -
rxn03838 | H2O + Manninotriose => Galactose + Melibiose | cytosol | 3.2.1.22 | 1598_._258_._peg_._553 | -

Subsystem: Galactose metabolism